GCF_964063445.1_Pediococcus_parvulus_IOEB-8801_protein_gapfilled_noO2_appliedMedium (Shinzen31/content): Nicotinate and nicotinamide metabolism
Organism: an organism or community that the file does not name
9 reactions and 9 genes.
The model file names no subsystems; reactions are grouped by the subsystem or pathway that their identifiers have in BiGG, VMH, KEGG or MetaCyc, so a group may be only a fragment of its pathway.

reaction | equation | compartment | EC | gene rule | PMID
Nicotinamide-D-ribonucleotide amidohydrolase | Nicotinamide ribonucleotide + H2O <-> NH3 + Nicotinate ribonucleotide | cytosol | 3.5.1.42 | WP_068807922.1 or WP_367370908.1 | -
Nicotinate D-ribonucleotide:diphosphate phosphoribosyltransferase | PPi + Nicotinate ribonucleotide <-> PRPP + Niacin | cytosol | 2.4.2.11 | WP_057784634.1 | -
nicotinic acid mononucleotide pyrophosphorylase | H2O + ATP + PRPP + Niacin -> ADP + Phosphate + PPi + H+ + Nicotinate ribonucleotide | cytosol | 2.4.2.11, 6.3.4.21 | WP_057784634.1 | -
Nicotinate D-ribonucleotide phosphohydrolase | H2O + Nicotinate ribonucleotide -> Nicotinate D-ribonucleoside + Phosphate | cytosol | 3.1.3.5 | WP_057784555.1 | -
ATP:nicotinamide-nucleotide adenylyltransferase | ATP + Nicotinate ribonucleotide <-> Deamido-NAD + PPi | cytosol | 2.7.7.1, 2.7.7.18 | WP_057783116.1 | -
deamido-NAD+:ammonia ligase (AMP-forming) | ATP + NH3 + Deamido-NAD -> NAD + PPi + AMP + 2 H+ | cytosol | 6.3.1.5, 6.3.5.1 | WP_057784633.1 | -
Nicotinamide amidohydrolase | Nicotinamide + H2O -> NH3 + Niacin | cytosol | 3.5.1.19, 3.5.1.4 | WP_260267686.1 or WP_317767332.1 | -
ATP:NAD+ 2'-phosphotransferase | ATP + NAD -> NADP + ADP + H+ | cytosol | 2.7.1.23 | WP_057784619.1 | -
ATP:nicotinamide-nucleotide adenylyltransferase | ATP + Nicotinamide ribonucleotide -> NAD + PPi | cytosol | 2.7.7.1, 2.7.7.18 | WP_057783116.1 | -